Glycine and Serine Metabolism in an organism or community that the file does not name
Subsystem of AA2 (Toepfer-Lab/C7-maize-syncom), a genome-scale metabolic model of an organism or community that the file does not name. It holds 14 reactions and 18 genes.
The model file names no subsystems; reactions are grouped by the subsystem or pathway that their identifiers have in BiGG, VMH, KEGG or MetaCyc, so a group may be only a fragment of its pathway.

1. 4-hydroxy-L-threonine aldolase (4HTHRA)
   4-Hydroxy-L-threonine <=> Glycolaldehyde + Glycine  (cytosol)

2. Glycine hydroxymethyltransferase, reversible (GHMT2r), EC 2.1.2.1
   L-Serine + 5,6,7,8-Tetrahydrofolate <=> Glycine + H2O + 5,10-Methylenetetrahydrofolate  (cytosol)
   Genes: WP_079211734.1

3. Glycine C-acetyltransferase (GLYAT), EC 2.3.1.29, 2.3.1.37
   Acetyl-CoA + Glycine <=> L-2-Amino-3-oxobutanoate + CoA  (cytosol)
   Genes: WP_079210592.1

4. (S)-alpha-hydroxyglutarate dehydrogenase (AHGDx), EC 1.1.1.272, 1.1.1.399
   (S)-2-Hydroxyglutarate + NAD+ <=> 2-Oxoglutarate + H+ + NADH  (cytosol)
   Genes: WP_007877765.1

5. D-serine dehydrogenase (DSERDHr)
   NADP+ + D-Serine <=> 2-Aminomalonate semialdehyde + H+ + NADPH  (cytosol)
   Genes: WP_079212435.1

6. L-serine dehydrogenase (LSERDHr), EC 1.1.1.276
   NADP+ + L-Serine <=> 2-Aminomalonate semialdehyde + H+ + NADPH  (cytosol)
   Genes: WP_079212435.1

7. Homoserine dehydrogenase  NADH   irreversible (HSDxi), EC 1.1.1.3
   L-Aspartate 4-semialdehyde + H+ + NADH => L-Homoserine + NAD+  (cytosol)
   Genes: WP_079211998.1

8. Phosphoglycerate dehydrogenase (PGCD), EC 1.1.1.95
   3-Phospho-D-glycerate + NAD+ => 3-Phosphohydroxypyruvate + H+ + NADH  (cytosol)
   Genes: WP_007877765.1 or WP_064321036.1 or WP_079210871.1 or WP_079213579.1

9. Phosphoserine transaminase (PSERT), EC 2.6.1.52
   3-Phosphohydroxypyruvate + L-Glutamate => 2-Oxoglutarate + O-Phospho-L-serine  (cytosol)
   Genes: WP_079212261.1

10. Phosphoserine phosphatase (L-serine) (PSP_L), EC 3.1.3.3
   H2O + O-Phospho-L-serine => Phosphate + L-Serine  (cytosol)
   Genes: WP_079212058.1

11. L-serine deaminase (SERD_L), EC 4.3.1.15, 4.3.1.17, 4.3.1.19
   L-Serine => Ammonium + Pyruvate  (cytosol)
   Genes: WP_079211965.1 or WP_079212583.1

12. Sarcosine oxidase (SARCOX), EC 1.5.3.1
   H2O + O2 + Sarcosine => Formaldehyde + Glycine + Hydrogen peroxide  (cytosol)
   Genes: WP_079213290.1 or (WP_007873389.1 and WP_079211444.1 and WP_079211445.1)

13. D-serine deaminase (SERD_D), EC 4.3.1.18
   D-Serine => Ammonium + Pyruvate  (cytosol)
   Genes: WP_079213727.1

14. S-2-hydroxyglutarate oxidase (SHGO)
   (S)-2-Hydroxyglutarate + O2 => 2-Oxoglutarate + Hydrogen peroxide  (cytosol)
   Genes: WP_079210732.1